One subsystem of lane821s003040_bin.1.o (franciscozorrilla/soil_auxo), a genome-scale metabolic model of an organism or community that the file does not name: 16 reactions and 15 genes.
The model file names no subsystems; reactions are grouped by the subsystem or pathway that their identifiers have in BiGG, VMH, KEGG or MetaCyc, so a group may be only a fragment of its pathway.

reaction | equation | compartment | EC | gene rule | PMID
L-alanyl-gamma-L-glutamate peptidase | L-alanine-L-glutamate + H2O -> L-Alanine + L-Glutamate | cytosol | 3.4.13.18 | k141_118_flag_0_multi_1301_7908_len_149416_42 or k141_129_flag_0_multi_501_9712_len_418100_263 | -
Murein D,D-endopeptidase (murein5px4p) (periplasm) | H2O + Two disacharide linked murein units, pentapeptide crosslinked tetrapeptide (A2pm->D-ala) (middle of chain) -> Two linked disacharide pentapeptide and tetrapeptide murein units (uncrosslinked, middle of chain) | periplasm | - | k141_118_flag_0_multi_1301_7908_len_149416_40 | -
Murein D,D-endopeptidase (murein4px4px4p) (periplasm) | H2O + Three disacharide linked murein units (tetrapeptide crosslinked tetrapeptide (A2pm->D-ala) & tetrapeptide corsslinked tetrapeptide (A2pm->D-ala)) (middle of chain) -> Three disacharide linked murein units (tetrapeptide crosslinked tetrapeptide (A2pm->D-ala), one uncrosslinked tetrapaptide) (middle of chain) | periplasm | - | k141_118_flag_0_multi_1301_7908_len_149416_40 | -
Murein lytic transglycosylase (murein4px4p4p) (periplasm) | Three disacharide linked murein units (tetrapeptide crosslinked tetrapeptide (A2pm->D-ala), one uncrosslinked tetrapaptide) (middle of chain) -> N-Acetyl-D-glucosamine(anhydrous)N-Acetylmuramyl-tetrapeptide + Two disacharide linked murein units, tetrapeptide corsslinked tetrapeptide (A2pm->D-ala) (middle of chain) | periplasm | - | k141_131_flag_0_multi_1027_4769_len_394750_97 | -
N-Acetyl-D-glucosamine(anhydrous)N-Acetylmuramyl-tetrapeptide amidase (periplasm) | N-Acetyl-D-glucosamine(anhydrous)N-Acetylmuramyl-tetrapeptide + H2O -> L-alanine-D-glutamate-meso-2,6-diaminoheptanedioate-D-alanine + N-Acetyl-D-glucosamine(anhydrous)N-Acetylmuramic acid | periplasm | - | k141_93_flag_0_multi_827_7126_len_178939_149 | -
Tetrapeptide (LalaDgluMdapDala) transport via ABC system (periplasm) | L-alanine-D-glutamate-meso-2,6-diaminoheptanedioate-D-alanine [periplasm] + ATP [cytosol] + H2O [cytosol] -> L-alanine-D-glutamate-meso-2,6-diaminoheptanedioate-D-alanine [cytosol] + ADP [cytosol] + H+ [cytosol] + Phosphate [cytosol] | several | - | k141_131_flag_0_multi_1027_4769_len_394750_15 and k141_77_flag_0_multi_884_8666_len_159126_34 and k141_77_flag_0_multi_884_8666_len_159126_35 | -
Tetrapeptide L,D-carboxypeptidase | L-alanine-D-glutamate-meso-2,6-diaminoheptanedioate-D-alanine + H2O -> L-alanine-D-glutamate-meso-2,6-diaminoheptanedioate + D-Alanine | cytosol | - | k141_131_flag_0_multi_1027_4769_len_394750_33 | -
UDP-N-acetylmuramate:L-alanyl-gamma-D-glutamyl-meso-diaminopimelate ligase | L-alanine-D-glutamate-meso-2,6-diaminoheptanedioate + ATP + UDP-N-acetylmuramate -> ADP + H+ + Phosphate + UDP-N-acetylmuramoyl-L-alanyl-D-gamma-glutamyl-meso-2,6-diaminopimelate | cytosol | - | - | -
Murein D,D-endopeptidase (murein4px4p) (periplasm) | H2O + Two disacharide linked murein units, tetrapeptide corsslinked tetrapeptide (A2pm->D-ala) (middle of chain) -> Two linked disacharide tetrapeptide murein units (uncrosslinked, middle of chain) | periplasm | - | k141_118_flag_0_multi_1301_7908_len_149416_40 | -
Murein lytic transglycosylase (murein4p4p) (periplasm) | Two linked disacharide tetrapeptide murein units (uncrosslinked, middle of chain) -> 2 N-Acetyl-D-glucosamine(anhydrous)N-Acetylmuramyl-tetrapeptide | periplasm | - | k141_131_flag_0_multi_1027_4769_len_394750_97 | -
Murein L,D-endopeptidase (murein3px3p) (periplasm) | H2O + Two disacharide linked murein units, tripeptide crosslinked tripeptide (A2pm->A2pm) (middle of chain) -> Two linked disacharide tripeptide murein units (uncrosslinked, middle of chain) | periplasm | - | k141_114_flag_0_multi_889_9372_len_339651_254 or k141_114_flag_0_multi_889_9372_len_339651_275 or k141_138_flag_0_multi_837_8585_len_142147_81 or k141_140_flag_0_multi_1157_8536_len_189759_55 or k141_141_flag_0_multi_623_9636_len_411142_83 or k141_69_flag_1_multi_1059_8227_len_143472_87 | -
Murein lytic transglycosylase (murein3p3p) (periplasm) | Two linked disacharide tripeptide murein units (uncrosslinked, middle of chain) -> 2 N-Acetyl-D-glucosamine(anhydrous)N-Acetylmuramyl-tripeptide | periplasm | - | k141_131_flag_0_multi_1027_4769_len_394750_97 | -
N-Acetyl-D-glucosamine(anhydrous)N-Acetylmuramyl-tripeptide amidase (periplasm) | N-Acetyl-D-glucosamine(anhydrous)N-Acetylmuramyl-tripeptide + H2O -> L-alanine-D-glutamate-meso-2,6-diaminoheptanedioate + N-Acetyl-D-glucosamine(anhydrous)N-Acetylmuramic acid | periplasm | - | k141_93_flag_0_multi_827_7126_len_178939_149 | -
Tripeptide (LalaDgluMdap) transport via ABC system (periplasm) | L-alanine-D-glutamate-meso-2,6-diaminoheptanedioate [periplasm] + ATP [cytosol] + H2O [cytosol] -> L-alanine-D-glutamate-meso-2,6-diaminoheptanedioate [cytosol] + ADP [cytosol] + H+ [cytosol] + Phosphate [cytosol] | several | - | k141_131_flag_0_multi_1027_4769_len_394750_15 and k141_77_flag_0_multi_884_8666_len_159126_34 and k141_77_flag_0_multi_884_8666_len_159126_35 | -
Murein L,D-endopeptidase (murein5px3p) (periplasm) | H2O + Two disacharide linked murein units, pentapeptide corsslinked tripeptide (A2pm->A2pm) (middle of chain) -> Two linked disacharide pentapeptide and tripeptide murein units (uncrosslinked, middle of chain) | periplasm | - | k141_114_flag_0_multi_889_9372_len_339651_254 or k141_114_flag_0_multi_889_9372_len_339651_275 or k141_138_flag_0_multi_837_8585_len_142147_81 or k141_140_flag_0_multi_1157_8536_len_189759_55 or k141_141_flag_0_multi_623_9636_len_411142_83 or k141_69_flag_1_multi_1059_8227_len_143472_87 | -
Murein lytic transglycosylase (murein4p3p) (periplasm) | Two linked disacharide tetrapeptide and tripeptide murein units (uncrosslinked, middle of chain) -> N-Acetyl-D-glucosamine(anhydrous)N-Acetylmuramyl-tripeptide + N-Acetyl-D-glucosamine(anhydrous)N-Acetylmuramyl-tetrapeptide | periplasm | - | k141_131_flag_0_multi_1027_4769_len_394750_97 | -

Genes: k141_131_flag_0_multi_1027_4769_len_394750_15, k141_77_flag_0_multi_884_8666_len_159126_34, k141_77_flag_0_multi_884_8666_len_159126_35, k141_131_flag_0_multi_1027_4769_len_394750_33, k141_93_flag_0_multi_827_7126_len_178939_149, k141_118_flag_0_multi_1301_7908_len_149416_42, k141_129_flag_0_multi_501_9712_len_418100_263, k141_118_flag_0_multi_1301_7908_len_149416_40, k141_114_flag_0_multi_889_9372_len_339651_254, k141_114_flag_0_multi_889_9372_len_339651_275, k141_138_flag_0_multi_837_8585_len_142147_81, k141_140_flag_0_multi_1157_8536_len_189759_55, k141_141_flag_0_multi_623_9636_len_411142_83, k141_69_flag_1_multi_1059_8227_len_143472_87, k141_131_flag_0_multi_1027_4769_len_394750_97

Subsystem: Murein Recycling